Glycerophospholipid metabolism in Lachnoanaerobaculum saburreum 2 (metagenomic species pangenome msp_1788)
Subsystem of Gut microbiome atlas model msp_1788, a genome-scale metabolic model of Lachnoanaerobaculum saburreum 2 (metagenomic species pangenome msp_1788). It holds 5 reactions.
The model file names no subsystems; reactions are grouped by the subsystem or pathway that their identifiers have in BiGG, VMH, KEGG or MetaCyc, so a group may be only a fragment of its pathway.

- NADH + H+ + Glycerone-phosphate → NAD + Glycerol-3-phosphate in the cytosol. sn-Glycerol-3-phosphate:NAD+ 2-oxidoreductase (EC 1.1.1.8, 1.1.1.94, 1.1.1.261), no gene assigned.
- Glycerol-3-phosphate + CDP-diacylglycerol → CMP + Phosphatidylglycerophosphate in the cytosol. CDPdiacylglycerol:sn-glycerol-3-phosphate 3-phosphatidyltransferase (EC 2.7.8.5), no gene assigned.
- H+ + ps_BS → CO2 + Phosphatidylethanolamine in the cytosol. Phsophatidyl-L-serine carboxy-lyase (EC 4.1.1.65), no gene assigned.
- H2O + Phosphatidylethanolamine → Carboxylic acid + H+ + L-1-Lysophosphatidylethanolamine in the cytosol. Phosphatidylethanolamine 1-acylhydrolase (EC 3.1.1.32), no gene assigned.
- 2 Phosphatidylglycerol ⇌ Glycerol + Cardiolipin in the cytosol. cardiolipin synthase (EC 2.7.8.-), no gene assigned.